Latilactobacillus_sakei_ELA214064_testmultiplegenomes (TheMEMOLab/SalmonMicrobialGenomeAtlas_SMGA): Nicotinate and nicotinamide metabolism
Organism: Latilactobacillus sakei
9 reactions and 6 genes.
The model file names no subsystems; reactions are grouped by the subsystem or pathway that their identifiers have in BiGG, VMH, KEGG or MetaCyc, so a group may be only a fragment of its pathway.

1. ATP NAD plus 2 phosphotransferase (R_rxn00077), EC 2.7.1.23
   ATP + NAD+ ⇌ H+ + ADP + NADP+  (cytosol)
   Genes: Latilactobacillus_sakei_ELA214064__testmultiplegenomes.RAST.CDS.176

2. ATP nicotinamide nucleotide adenylyltransferase (R_rxn00105), EC 2.7.7.1, 2.7.7.18
   ATP + NMN → Diphosphate + NAD+  (cytosol)
   Genes: Latilactobacillus_sakei_ELA214064__testmultiplegenomes.RAST.CDS.229

3. N Ribosylnicotinamide orthophosphate ribosyltransferase (R_rxn01646), EC 2.4.2.1
   Phosphate + N Ribosylnicotinamide ⇌ H+ + Alpha-D-Ribose 1-phosphate + Nicotinamide  (cytosol)
   Genes: Latilactobacillus_sakei_ELA214064__testmultiplegenomes.RAST.CDS.1833

4. Nicotinamide amidohydrolase (R_rxn00938), EC 3.5.1.19, 3.5.1.4
   H2O + Nicotinamide → Ammonium + Nicotinate  (cytosol)
   Genes: Latilactobacillus_sakei_ELA214064__testmultiplegenomes.RAST.CDS.1981

5. Nicotinate D ribonucleotide diphosphate phosphoribosyltransferase (R_rxn01265), EC 2.4.2.11
   Diphosphate + Nicotinate D-ribonucleotide ⇌ 5-Phospho-alpha-D-ribose 1-diphosphate + Nicotinate  (cytosol)
   Genes: Latilactobacillus_sakei_ELA214064__testmultiplegenomes.RAST.CDS.42

6. Nicotinate D ribonucleoside orthophosphate ribosyltransferase (R_rxn01647), EC 2.4.2.1
   Phosphate + Nicotinate D-ribonucleoside ⇌ H+ + Alpha-D-Ribose 1-phosphate + Nicotinate  (cytosol)
   Genes: Latilactobacillus_sakei_ELA214064__testmultiplegenomes.RAST.CDS.1833

7. nicotinic acid mononucleotide pyrophosphorylase (R_rxn08981), EC 2.4.2.11, 6.3.4.21
   ATP + H2O + 5-Phospho-alpha-D-ribose 1-diphosphate + Nicotinate → H+ + ADP + Phosphate + Diphosphate + Nicotinate D-ribonucleotide  (cytosol)
   Genes: Latilactobacillus_sakei_ELA214064__testmultiplegenomes.RAST.CDS.42

8. ATP nicotinamide nucleotide adenylyltransferase (R_rxn02155), EC 2.7.7.1, 2.7.7.18
   ATP + Nicotinate D-ribonucleotide ⇌ Diphosphate + Deamino-NAD+  (cytosol)
   Genes: Latilactobacillus_sakei_ELA214064__testmultiplegenomes.RAST.CDS.229

9. deamido NAD plus ammonia ligase AMP forming (R_rxn00138), EC 6.3.1.5, 6.3.5.1
   ATP + Ammonium + Deamino-NAD+ → 2 H+ + Diphosphate + NAD+ + AMP  (cytosol)
   Genes: Latilactobacillus_sakei_ELA214064__testmultiplegenomes.RAST.CDS.43

Genes: Latilactobacillus_sakei_ELA214064__testmultiplegenomes.RAST.CDS.176, Latilactobacillus_sakei_ELA214064__testmultiplegenomes.RAST.CDS.229, Latilactobacillus_sakei_ELA214064__testmultiplegenomes.RAST.CDS.43, Latilactobacillus_sakei_ELA214064__testmultiplegenomes.RAST.CDS.1981, Latilactobacillus_sakei_ELA214064__testmultiplegenomes.RAST.CDS.42, Latilactobacillus_sakei_ELA214064__testmultiplegenomes.RAST.CDS.1833